CDP-6-deoxy-D-gulose biosynthesis in an organism or community that the file does not name
Subsystem of MAG1 (Sahak212/metabolic_models), a genome-scale metabolic model of an organism or community that the file does not name. It holds 5 reactions and 2 genes.

1. alpha-D-Glucose 1-phosphate 1,6-phosphomutase (rxn00704_c0), EC 5.4.2.2, 2.7.5.1
   Glucose-1-phosphate <-> D-glucose-6-phosphate  (cytosol)
   Genes: gnl_Prokka_MAG1_2_52762_51476 or gnl_Prokka_MAG1_2_114442_115677

2. D-Ribose 1,5-phosphomutase (rxn00778_c0), EC 5.4.2.2, 2.7.5.1
   Ribose 1-phosphate <-> ribose-5-phosphate  (cytosol)
   Genes: gnl_Prokka_MAG1_2_52762_51476 or gnl_Prokka_MAG1_2_114442_115677

3. alpha-D-Hexose 1-phosphate 1,6-phosphomutase (rxn02379_c0), EC 5.4.2.2, 2.7.5.1
   alpha-D-Hexose 1-phosphate <-> alpha-D-Hexose 6-phosphate  (cytosol)
   Genes: gnl_Prokka_MAG1_2_52762_51476 or gnl_Prokka_MAG1_2_114442_115677

4. alpha-D-glucose 1,6-phosphomutase (rxn12204_c0), EC 5.4.2.2, 2.7.5.1
   Glucose-1-phosphate <-> beta-D-Glucose 6-phosphate  (cytosol)
   Genes: gnl_Prokka_MAG1_2_52762_51476 or gnl_Prokka_MAG1_2_114442_115677

5. D-Ribose 1,5-phosphomutase (rxn15115_c0), EC 5.4.2.2, 2.7.5.1
   Ribose 1-phosphate <-> alpha-D-Ribose 5-phosphate  (cytosol)
   Genes: gnl_Prokka_MAG1_2_52762_51476 or gnl_Prokka_MAG1_2_114442_115677